Pathway: Streptomycin biosynthesis - Streptococcus pneumoniae ATCC 700669 (serotype 23F ST81 lineage)
KEGG pathway sne00521
Organism: Streptococcus pneumoniae ATCC 700669 (serotype 23F ST81 lineage) (Prokaryotes > Bacteria > Bacilli > Streptococcus)
The steps and any description are KEGG's general ones. This genome's genes are matched to them by orthology.
Class: Metabolism > Biosynthesis of other secondary metabolites

Streptomycin is an aminocyclitol-aminoglycoside antibiotic produced by Streptomyces griseus. Streptomycin consists of aminocyclitol (streptidine), 6-deoxyhexose (streptose), and N-methyl-L-glucosamine moieties, which are formed by independent biosynthetic pathways. All of the moieties are derived from D-glucose. The streptidine moiety is synthesized via myo-inositol, which is then oxidized at C-1 and transaminated to give scyllo-inosamine. After phosphorylation, the compound is transamidinated by arginine. The same procedure is repeated at the C-3 position. The streptose moiety is made from D-glucose via a dTDP-glucose pathway. The exact biosynthetic route for the N-methyl-L-glucosamine moiety is unknown, though the biosynthetic gene cluster have been proposed.

## dTDP-L-Rha biosynthesis, Glc-1P => dTDP-L-Rha (module M00793, complete in this genome)
1. D-Glucose 1-phosphate => dTDP-glucose. dTTP + D-Glucose 1-phosphate <=> Diphosphate + dTDP-glucose (R02328, EC 2.7.7.24). Catalysed by glucose-1-phosphate thymidylyltransferase: rmlA (SPN23F03330).
2. dTDP-glucose => dTDP-4-oxo-6-deoxy-D-glucose. dTDP-glucose <=> dTDP-4-oxo-6-deoxy-D-glucose + H2O (R06513, EC 4.2.1.46). Catalysed by dTDP-glucose 4,6-dehydratase: rmlB (SPN23F03350).
3. dTDP-4-oxo-6-deoxy-D-glucose <=> dTDP-4-dehydro-beta-L-rhamnose (R06514, EC 5.1.3.13). Catalysed by dTDP-4-dehydrorhamnose 3,5-epimerase: rmlC (SPN23F03340).
4. dTDP-4-dehydro-beta-L-rhamnose => dTDP-L-rhamnose. dTDP-L-rhamnose + NADP+ <=> dTDP-4-dehydro-beta-L-rhamnose + NADPH + H+ (R02777, EC 1.1.1.133). Catalysed by dTDP-4-dehydrorhamnose reductase: rmlD (SPN23F03360).

## Further reactions
- D-Glucose 1-phosphate <=> D-Glucose 6-phosphate (R08639, EC 5.4.2.2). Catalysed by phosphoglucomutase: pgmA (SPN23F14630).
- 1D-myo-Inositol 3-phosphate => myo-Inositol. 1D-myo-Inositol 3-phosphate + H2O <=> myo-Inositol + Orthophosphate (R01187, EC 3.1.3.25). Catalysed by myo-inositol-1(or 4)-monophosphatase: SPN23F13680.
- D-Glucose => D-Glucose 6-phosphate. ATP + D-Glucose <=> ADP + D-Glucose 6-phosphate (R00299, EC 2.7.1.2). Catalysed by glucokinase: glkA (SPN23F06040).

## Modules complete in this genome
- dTDP-L-Rha biosynthesis, Glc-1P => dTDP-L-Rha (M00793)
